Carbon fixation in photosynthetic organisms in Frigoribacterium sp. Leaf8
Subsystem of Frigoribacterium sp. Leaf8 (dtriadis/ModelSEEDpy), a genome-scale metabolic model of Frigoribacterium sp. Leaf8. It holds 3 reactions and 4 genes.
The model file names no subsystems; reactions are grouped by the subsystem or pathway that their identifiers have in BiGG, VMH, KEGG or MetaCyc, so a group may be only a fragment of its pathway.

reaction | equation | compartment | EC | gene rule | PMID
rxn01334_c0: Sedoheptulose 1,7-bisphosphate D-glyceraldehyde-3-phosphate-lyase | Sedoheptulose 1,7-bisphosphate <=> Glycerone-phosphate + D-Erythrose4-phosphate | cytosol | 4.1.2.-, 4.1.2.13 | ASL10_RS13380 | -
rxn00548_c0: D-fructose-6-phosphate D-erythrose-4-phosphate-lyase (adding phosphate; acetyl-phosphate-forming) | Phosphate + D-fructose-6-phosphate <=> H2O + Acetylphosphate + D-Erythrose4-phosphate | cytosol | 4.1.2.22 | ASL10_RS12085 | -
rxn00785_c0: D-Fructose 6-phosphate:D-glyceraldehyde-3-phosphate glycolaldehyde transferase | D-fructose-6-phosphate + Glyceraldehyde3-phosphate <=> D-Xylulose5-phosphate + D-Erythrose4-phosphate | cytosol | 2.2.1.1 | ASL10_RS03520 or ASL10_RS05640 | -

Genes: ASL10_RS13380, ASL10_RS12085, ASL10_RS03520, ASL10_RS05640